Symbiobacterium thermophilum IAM 14863 (ModelSEED/ProjectNotebooks): Reactions with no subsystem (part 2 of 3)
Organism: Symbiobacterium thermophilum IAM 14863
359 reactions and 221 genes.

119. Phosphatidylserine decarboxylase (n-C14:0) (rxn09198), EC 4.1.1.65
   phosphatidylserine ditetradecanoyl + 2 H+ <-> CO2 + phosphatidylethanolamine ditetradecanoyl  (cytosol)
   Genes: peg_1653

120. myristoyl-glycerol-3-phosphate O-acyltransferase (rxn10203), EC 2.3.1.15
   Myristoyl-CoA + Glycerol-3-phosphate -> CoA + 1-tetradecanoyl-sn-glycerol 3-phosphate  (cytosol)
   Genes: peg_1618 and peg_1388

121. 1-tetradecanoyl-sn-glycerol 3-phosphate O-acyltransferase (n-C14:0) (rxn08084), EC 2.3.1.51
   1-tetradecanoyl-sn-glycerol 3-phosphate + Myristoyl-ACP -> ACP + 1,2-ditetradecanoyl-sn-glycerol 3-phosphate  (cytosol)
   Genes: peg_1607

122. stearyl-ACP:[acyl-carrier-protein] transferase (rxn05459), EC 2.3.1.3
   CoA + Octodecanoyl-ACP <-> ACP + strcoa  (cytosol)
   Genes: peg_1391

123. stearoyl-1-acylglycerol-3-phosphate O-acyltransferase (rxn10213), EC 2.3.1.51
   strcoa + 1-octadecanoyl-sn-glycerol 3-phosphate -> CoA + 1,2-dioctadecanoyl-sn-glycerol 3-phosphate  (cytosol)
   Genes: peg_1607

124. diacylglycerol kinase (n-C18:0) (rxn08299), EC 2.7.1.107
   1,2-Diacyl-sn-glycerol dioctadecanoyl + ATP <-> ADP + 1,2-dioctadecanoyl-sn-glycerol 3-phosphate  (cytosol)
   Genes: peg_508

125. CDP-diacylglycerol synthetase (n-C18:0) (rxn08311), EC 2.7.7.41
   1,2-dioctadecanoyl-sn-glycerol 3-phosphate + CTP <-> PPi + CDP-1,2-dioctadecanoylglycerol  (cytosol)
   Genes: peg_1438

126. Phosphatidylserine syntase (n-C18:0) (rxn09210), EC 2.7.8.8
   L-Serine + CDP-1,2-dioctadecanoylglycerol -> CMP + phosphatidylserine dioctadecanoyl + H+  (cytosol)
   Genes: peg_1654

127. Phosphatidylserine decarboxylase (n-C18:0) (rxn09202), EC 4.1.1.65
   phosphatidylserine dioctadecanoyl + 2 H+ <-> CO2 + phosphatidylethanolamine dioctadecanoyl  (cytosol)
   Genes: peg_1653

128. 2-methylpropionyl-CoA:[acyl-carrier-protein] transferase (rxn05408), EC 2.3.1.0
   Isobutyryl-CoA + ACP <-> CoA + isobutyryl-ACP  (cytosol)
   Genes: peg_1391

129. 2-methylpropionyl-ACP:malonyl-[acyl-carrier-protein] C-acyltransferase (decarboxylating) (rxn05409), EC 2.3.1.0
   Malonyl-acyl-carrierprotein- + isobutyryl-ACP + H+ -> 4-methyl-3-oxo-pentanoyl-ACP + ACP + CO2  (cytosol)
   Genes: peg_2110 or peg_1389 or peg_774 or peg_920

130. 4-methyl-3-oxo-pentanoyl-ACP:NADP+ oxidoreductase (rxn05410), EC 1.1.1.0
   4-methyl-3-oxo-pentanoyl-ACP + NADPH + H+ <-> NADP + 4-methyl-3-hydroxy-pentanoyl-ACP  (cytosol)
   Genes: peg_771 or peg_928 or peg_1920 or peg_1392

131. 4-methyl-3-hydroxy-pentanoyl-ACP hydro-lyase (rxn05411), EC 4.2.1.0
   4-methyl-3-hydroxy-pentanoyl-ACP <-> H2O + 4-methyl-trans-pent-2-enoyl-ACP  (cytosol)
   Genes: peg_115

132. 4-methyl-trans-pent-2-enoyl-ACP:NAD+ oxidoreductase (A-specific) (rxn05445), EC 1.3.1.0
   NADH + H+ + 4-methyl-trans-pent-2-enoyl-ACP -> 4-methyl-pentanoyl-ACP + NAD  (cytosol)
   Genes: peg_2801

133. 4-methyl-pentanoyl-ACP:malonyl-[acyl-carrier-protein] C-acyltransferase (decarboxylating) (rxn05413), EC 2.3.1.0
   4-methyl-pentanoyl-ACP + Malonyl-acyl-carrierprotein- + H+ -> ACP + 6-methyl-3-oxo-heptanoyl-ACP + CO2  (cytosol)
   Genes: peg_2110 or peg_1389 or peg_774 or peg_920

134. 6-methyl-3-oxo-heptanoyl-ACP:NADP+ oxidoreductase (rxn05414), EC 1.1.1.0
   NADPH + 6-methyl-3-oxo-heptanoyl-ACP + H+ <-> 6-methyl-3-hydroxy-heptanoyl-ACP + NADP  (cytosol)
   Genes: peg_771 or peg_928 or peg_1920 or peg_1392

135. 6-methyl-3-hydroxy-heptanoyl-ACP hydro-lyase (rxn05415), EC 4.2.1.0
   6-methyl-3-hydroxy-heptanoyl-ACP <-> 6-methyl-trans-hept-2-enoyl-ACP + H2O  (cytosol)
   Genes: peg_115

136. 6-methyl-trans-hept-2-enoyl-ACP:NAD+ oxidoreductase (A-specific) (rxn05446), EC 1.3.1.0
   NADH + H+ + 6-methyl-trans-hept-2-enoyl-ACP -> 6-methyl-heptanoyl-ACP + NAD  (cytosol)
   Genes: peg_2801

137. 6-methyl-heptanoyl-ACP:malonyl-[acyl-carrier-protein] C-acyltransferase (decarboxylating) (rxn05417), EC 2.3.1.0
   6-methyl-heptanoyl-ACP + Malonyl-acyl-carrierprotein- + H+ -> ACP + 8-methyl-3-oxo-nonanoyl-ACP + CO2  (cytosol)
   Genes: peg_2110 or peg_1389 or peg_774 or peg_920

138. 8-methyl-3-oxo-nonanoyl-ACP:NADP+ oxidoreductase (rxn05418), EC 1.1.1.0
   8-methyl-3-oxo-nonanoyl-ACP + NADPH + H+ <-> 8-methyl-3-hydroxy-nonanoyl-ACP + NADP  (cytosol)
   Genes: peg_771 or peg_928 or peg_1920 or peg_1392

139. 8-methyl-3-hydroxy-nonanoyl-ACP hydro-lyase (rxn05419), EC 4.2.1.0
   8-methyl-3-hydroxy-nonanoyl-ACP <-> 8-methyl-trans-non-2-enoyl-ACP + H2O  (cytosol)
   Genes: peg_115

140. 8-methyl-trans-non-2-enoyl-ACP:NAD+ oxidoreductase (A-specific) (rxn05447), EC 1.3.1.0
   NADH + 8-methyl-trans-non-2-enoyl-ACP + H+ -> 8-methyl-nonanoyl-ACP + NAD  (cytosol)
   Genes: peg_2801

141. 8-methyl-nonanoyl-ACP:malonyl-[acyl-carrier-protein] C-acyltransferase (decarboxylating) (rxn05421), EC 2.3.1.0
   8-methyl-nonanoyl-ACP + Malonyl-acyl-carrierprotein- + H+ -> ACP + 10-methyl-3-oxo-undecanoyl-ACP + CO2  (cytosol)
   Genes: peg_2110 or peg_1389 or peg_774 or peg_920

142. 10-methyl-3-oxo-undecanoyl-ACP:NADP+ oxidoreductase (rxn05422), EC 1.1.1.0
   NADPH + 10-methyl-3-oxo-undecanoyl-ACP + H+ <-> 10-methyl-3-hydroxy-undecanoyl-ACP + NADP  (cytosol)
   Genes: peg_771 or peg_928 or peg_1920 or peg_1392

143. 10-methyl-3-hydroxy-undecanoyl-ACP hydro-lyase (rxn05423), EC 4.2.1.0
   10-methyl-3-hydroxy-undecanoyl-ACP <-> 10-methyl-trans-undec-2-enoyl-ACP + H2O  (cytosol)
   Genes: peg_115

144. 10-methyl-trans-undec-2-enoyl-ACP:NAD+ oxidoreductase (A-specific) (rxn05448), EC 1.3.1.0
   NADH + 10-methyl-trans-undec-2-enoyl-ACP + H+ -> 10-methyl-undecanoyl-ACP + NAD  (cytosol)
   Genes: peg_2801

145. 10-methyl-undecanoyl-ACP:malonyl-[acyl-carrier-protein] C-acyltransferase (decarboxylating) (rxn05425), EC 2.3.1.0
   10-methyl-undecanoyl-ACP + Malonyl-acyl-carrierprotein- + H+ -> ACP + CO2 + 12-methyl-3-oxo-tridecanoyl-ACP  (cytosol)
   Genes: peg_2110 or peg_1389 or peg_774 or peg_920

146. 12-methyl-3-oxo-tridecanoyl-ACP:NADP+ oxidoreductase (rxn05426), EC 1.1.1.0
   NADPH + H+ + 12-methyl-3-oxo-tridecanoyl-ACP <-> 12-methyl-3-hydroxy-tridecanoyl-ACP + NADP  (cytosol)
   Genes: peg_771 or peg_928 or peg_1920 or peg_1392

147. 12-methyl-3-hydroxy-tridecanoyl-ACP hydro-lyase (rxn05427), EC 4.2.1.0
   12-methyl-3-hydroxy-tridecanoyl-ACP <-> 12-methyl-trans-tridec-2-enoyl-ACP + H2O  (cytosol)
   Genes: peg_115

148. 12-methyl-trans-tridec-2-enoyl-ACP:NAD+ oxidoreductase (A-specific) (rxn05449), EC 1.3.1.0
   NADH + 12-methyl-trans-tridec-2-enoyl-ACP + H+ -> 12-methyl-tridecanoyl-ACP + NAD  (cytosol)
   Genes: peg_2801

149. 12-methyl-tridecanoyl-ACP:malonyl-[acyl-carrier-protein] C-acyltransferase (decarboxylating) (rxn05429), EC 2.3.1.0
   12-methyl-tridecanoyl-ACP + Malonyl-acyl-carrierprotein- + H+ -> 14-methyl-3-oxo-pentadecanoyl-ACP + ACP + CO2  (cytosol)
   Genes: peg_2110 or peg_1389 or peg_774 or peg_920

150. 14-methyl-3-oxo-pentadecanoyl-ACP:NADP+ oxidoreductase (rxn05430), EC 1.1.1.0
   14-methyl-3-oxo-pentadecanoyl-ACP + NADPH + H+ <-> 14-methyl-3-hydroxy-pentadecanoyl-ACP + NADP  (cytosol)
   Genes: peg_771 or peg_928 or peg_1920 or peg_1392

151. 14-methyl-3-hydroxy-pentadecanoyl-ACP hydro-lyase (rxn05431), EC 4.2.1.0
   14-methyl-3-hydroxy-pentadecanoyl-ACP <-> 14-methyl-trans-pentadec-2-enoyl-ACP + H2O  (cytosol)
   Genes: peg_115

152. 14-methyl-trans-pentadec-2-enoyl-ACP:NADP+ oxidoreductase (A-specific) (rxn05432), EC 1.3.1.0
   14-methyl-trans-pentadec-2-enoyl-ACP + NADPH + H+ -> NADP + 14-methyl-pentadecanoyl-ACP  (cytosol)
   Genes: peg_551

153. 14-methyl-trans-pentadec-2-enoyl-ACP:NAD+ oxidoreductase (A-specific) (rxn05450), EC 1.3.1.0
   NADH + 14-methyl-trans-pentadec-2-enoyl-ACP + H+ -> NAD + 14-methyl-pentadecanoyl-ACP  (cytosol)
   Genes: peg_2801

154. 12-methyl-trans-tridec-2-enoyl-ACP:NADP+ oxidoreductase (A-specific) (rxn05428), EC 1.3.1.0
   12-methyl-trans-tridec-2-enoyl-ACP + NADPH + H+ -> NADP + 12-methyl-tridecanoyl-ACP  (cytosol)
   Genes: peg_551

155. 10-methyl-trans-undec-2-enoyl-ACP:NADP+ oxidoreductase (A-specific) (rxn05424), EC 1.3.1.0
   NADPH + 10-methyl-trans-undec-2-enoyl-ACP + H+ -> NADP + 10-methyl-undecanoyl-ACP  (cytosol)
   Genes: peg_551

156. 8-methyl-trans-non-2-enoyl-ACP:NADP+ oxidoreductase (A-specific) (rxn05420), EC 1.3.1.0
   8-methyl-trans-non-2-enoyl-ACP + NADPH + H+ -> NADP + 8-methyl-nonanoyl-ACP  (cytosol)
   Genes: peg_551

157. 6-methyl-trans-hept-2-enoyl-ACP:NADP+ oxidoreductase (A-specific) (rxn05416), EC 1.3.1.0
   NADPH + H+ + 6-methyl-trans-hept-2-enoyl-ACP -> 6-methyl-heptanoyl-ACP + NADP  (cytosol)
   Genes: peg_551

158. 4-methyl-trans-pent-2-enoyl-ACP:NADP+ oxidoreductase (A-specific) (rxn05412), EC 1.3.1.0
   NADPH + H+ + 4-methyl-trans-pent-2-enoyl-ACP -> 4-methyl-pentanoyl-ACP + NADP  (cytosol)
   Genes: peg_551

159. 5-methyl-3-oxo-hexanoyl-ACP:NADP+ oxidoreductase (rxn05385), EC 1.1.1.0
   5-methyl-3-oxo-hexanoyl-ACP + NADPH + H+ <-> 5-methyl-3-hydroxy-hexanoyl-ACP + NADP  (cytosol)
   Genes: peg_771 or peg_928 or peg_1920 or peg_1392

160. 5-methyl-3-hydroxy-hexanoyl-ACP hydro-lyase (rxn05386), EC 4.2.1.0
   5-methyl-3-hydroxy-hexanoyl-ACP <-> 5-methyl-trans-hex-2-enoyl-ACP + H2O  (cytosol)
   Genes: peg_115

161. 5-methyl-trans-hex-2-enoyl-ACP:NADP+ oxidoreductase (A-specific) (rxn05387), EC 1.3.1.0
   5-methyl-trans-hex-2-enoyl-ACP + NADPH + H+ -> 5-methyl-hexanoyl-ACP + NADP  (cytosol)
   Genes: peg_551

162. 5-methyl-hexanoyl-ACP:malonyl-[acyl-carrier-protein] C-acyltransferase (decarboxylating) (rxn05388), EC 2.3.1.0
   5-methyl-hexanoyl-ACP + Malonyl-acyl-carrierprotein- + H+ -> 7-methyl-3-oxo-octanoyl-ACP + ACP + CO2  (cytosol)
   Genes: peg_2110 or peg_1389 or peg_774 or peg_920

163. 7-methyl-3-oxo-octanoyl-ACP:NADP+ oxidoreductase (rxn05389), EC 1.1.1.0
   7-methyl-3-oxo-octanoyl-ACP + NADPH + H+ <-> 7-methyl-3-hydroxy-octanoyl-ACP + NADP  (cytosol)
   Genes: peg_771 or peg_928 or peg_1920 or peg_1392

164. 7-methyl-3-hydroxy-octanoyl-ACP hydro-lyase (rxn05390), EC 4.2.1.0
   7-methyl-3-hydroxy-octanoyl-ACP <-> 7-methyl-trans-oct-2-enoyl-ACP + H2O  (cytosol)
   Genes: peg_115

165. 7-methyl-trans-oct-2-enoyl-ACP:NADP+ oxidoreductase (A-specific) (rxn05391), EC 1.3.1.0
   7-methyl-trans-oct-2-enoyl-ACP + NADPH + H+ -> NADP + 7-methyl-octanoyl-ACP  (cytosol)
   Genes: peg_551

166. 7-methyl-octanoyl-ACP:malonyl-[acyl-carrier-protein] C-acyltransferase (decarboxylating) (rxn05392), EC 2.3.1.0
   Malonyl-acyl-carrierprotein- + H+ + 7-methyl-octanoyl-ACP -> 9-methyl-3-oxo-decanoyl-ACP + ACP + CO2  (cytosol)
   Genes: peg_2110 or peg_1389 or peg_774 or peg_920

167. 9-methyl-3-oxo-decanoyl-ACP:NADP+ oxidoreductase (rxn05393), EC 1.1.1.0
   9-methyl-3-oxo-decanoyl-ACP + NADPH + H+ <-> 9-methyl-3-hydroxy-decanoyl-ACP + NADP  (cytosol)
   Genes: peg_771 or peg_928 or peg_1920 or peg_1392

168. 9-methyl-3-hydroxy-decanoyl-ACP hydro-lyase (rxn05394), EC 4.2.1.0
   9-methyl-3-hydroxy-decanoyl-ACP <-> 9-methyl-trans-dec-2-enoyl-ACP + H2O  (cytosol)
   Genes: peg_115

169. 9-methyl-trans-dec-2-enoyl-ACP:NADP+ oxidoreductase (A-specific) (rxn05395), EC 1.3.1.0
   NADPH + 9-methyl-trans-dec-2-enoyl-ACP + H+ -> NADP + 9-methyl-decanoyl-ACP  (cytosol)
   Genes: peg_551

170. 9-methyl-decanoyl-ACP:malonyl-[acyl-carrier-protein] C-acyltransferase (decarboxylating) (rxn05396), EC 2.3.1.0
   9-methyl-decanoyl-ACP + Malonyl-acyl-carrierprotein- + H+ -> 11-methyl-3-oxo-dodecanoyl-ACP + ACP + CO2  (cytosol)
   Genes: peg_2110 or peg_1389 or peg_774 or peg_920

171. 11-methyl-3-oxo-dodecanoyl-ACP:NADP+ oxidoreductase (rxn05397), EC 1.1.1.0
   11-methyl-3-oxo-dodecanoyl-ACP + NADPH + H+ <-> 11-methyl-3-hydroxy-dodecanoyl-ACP + NADP  (cytosol)
   Genes: peg_771 or peg_928 or peg_1920 or peg_1392

172. 11-methyl-3-hydroxy-dodecanoyl-ACP hydro-lyase (rxn05398), EC 4.2.1.0
   11-methyl-3-hydroxy-dodecanoyl-ACP <-> 11-methyl-trans-dodec-2-enoyl-ACP + H2O  (cytosol)
   Genes: peg_115

173. 11-methyl-trans-dodec-2-enoyl-ACP:NADP+ oxidoreductase (A-specific) (rxn05399), EC 1.3.1.0
   NADPH + 11-methyl-trans-dodec-2-enoyl-ACP + H+ -> NADP + 11-methyl-dodecanoyl-ACP  (cytosol)
   Genes: peg_551

174. 11-methyl-dodecanoyl-ACP:malonyl-[acyl-carrier-protein] C-acyltransferase (decarboxylating) (rxn05400), EC 2.3.1.0
   Malonyl-acyl-carrierprotein- + H+ + 11-methyl-dodecanoyl-ACP -> ACP + 13-methyl-3-oxo-tetra-decanoyl-ACP + CO2  (cytosol)
   Genes: peg_2110 or peg_1389 or peg_774 or peg_920

175. 13-methyl-3-oxo-tetra-decanoyl-ACP:NADP+ oxidoreductase (rxn05401), EC 1.1.1.0
   13-methyl-3-oxo-tetra-decanoyl-ACP + NADPH + H+ <-> 13-methyl-3-hydroxy-tetra-decanoyl-ACP + NADP  (cytosol)
   Genes: peg_771 or peg_928 or peg_1920 or peg_1392

176. 13-methyl-3-hydroxy-tetra-decanoyl-ACP hydro-lyase (rxn05402), EC 4.2.1.0
   13-methyl-3-hydroxy-tetra-decanoyl-ACP <-> H2O + 13-methyl-trans-tetra-dec-2-enoyl-ACP  (cytosol)
   Genes: peg_115

177. 13-methyl-trans-tetra-dec-2-enoyl-ACP:NAD+ oxidoreductase (A-specific) (rxn05443), EC 1.3.1.0
   NADH + H+ + 13-methyl-trans-tetra-dec-2-enoyl-ACP -> 13-methyl-tetra-decanoyl-ACP + NAD  (cytosol)
   Genes: peg_2801

178. 13-methyl-tetra-decanoyl-ACP:malonyl-[acyl-carrier-protein] C-acyltransferase (decarboxylating) (rxn05404), EC 2.3.1.0
   13-methyl-tetra-decanoyl-ACP + Malonyl-acyl-carrierprotein- + H+ -> ACP + 15-methyl-3-oxo-hexa-decanoyl-ACP + CO2  (cytosol)
   Genes: peg_2110 or peg_1389 or peg_774 or peg_920

179. 15-methyl-3-oxo-hexa-decanoyl-ACP:NADP+ oxidoreductase (rxn05405), EC 1.1.1.0
   15-methyl-3-oxo-hexa-decanoyl-ACP + NADPH + H+ <-> NADP + 15-methyl-3-hydroxy-hexa-decanoyl-ACP  (cytosol)
   Genes: peg_771 or peg_928 or peg_1920 or peg_1392

180. 15-methyl-3-hydroxy-hexa-decanoyl-ACP hydro-lyase (rxn05406), EC 4.2.1.0
   15-methyl-3-hydroxy-hexa-decanoyl-ACP <-> 15-methyl-trans-hexa-dec-2-enoyl-ACP + H2O  (cytosol)
   Genes: peg_115

181. 15-methyl-trans-hexa-dec-2-enoyl-ACP:NAD+ oxidoreductase (A-specific) (rxn05444), EC 1.3.1.0
   NADH + H+ + 15-methyl-trans-hexa-dec-2-enoyl-ACP -> 15-methyl-hexa-decanoyl-ACP + NAD  (cytosol)
   Genes: peg_2801

182. 15-methyl-trans-hexa-dec-2-enoyl-ACP:NADP+ oxidoreductase (A-specific) (rxn05407), EC 1.3.1.0
   NADPH + H+ + 15-methyl-trans-hexa-dec-2-enoyl-ACP -> 15-methyl-hexa-decanoyl-ACP + NADP  (cytosol)
   Genes: peg_551

183. 13-methyl-trans-tetra-dec-2-enoyl-ACP:NADP+ oxidoreductase (A-specific) (rxn05403), EC 1.3.1.0
   NADPH + H+ + 13-methyl-trans-tetra-dec-2-enoyl-ACP -> 13-methyl-tetra-decanoyl-ACP + NADP  (cytosol)
   Genes: peg_551

184. 11-methyl-trans-dodec-2-enoyl-ACP:NAD+ oxidoreductase (A-specific) (rxn05442), EC 1.3.1.0
   NADH + 11-methyl-trans-dodec-2-enoyl-ACP + H+ -> NAD + 11-methyl-dodecanoyl-ACP  (cytosol)
   Genes: peg_2801

185. 9-methyl-trans-dec-2-enoyl-ACP:NAD+ oxidoreductase (A-specific) (rxn05441), EC 1.3.1.0
   NADH + 9-methyl-trans-dec-2-enoyl-ACP + H+ -> 9-methyl-decanoyl-ACP + NAD  (cytosol)
   Genes: peg_2801

186. 7-methyl-trans-oct-2-enoyl-ACP:NAD+ oxidoreductase (A-specific) (rxn05440), EC 1.3.1.0
   NADH + 7-methyl-trans-oct-2-enoyl-ACP + H+ -> NAD + 7-methyl-octanoyl-ACP  (cytosol)
   Genes: peg_2801

187. 5-methyl-trans-hex-2-enoyl-ACP:NAD+ oxidoreductase (A-specific) (rxn05439), EC 1.3.1.0
   NADH + 5-methyl-trans-hex-2-enoyl-ACP + H+ -> 5-methyl-hexanoyl-ACP + NAD  (cytosol)
   Genes: peg_2801

188. 4-methyl-3-oxo-hexanoyl-ACP:NADP+ oxidoreductase (rxn05360), EC 1.1.1.0
   4-methyl-3-oxo-hexanoyl-ACP + NADPH + H+ <-> 4-methyl-3-hydroxy-hexanoyl-ACP + NADP  (cytosol)
   Genes: peg_771 or peg_928 or peg_1920 or peg_1392

189. 4-methyl-3-hydroxy-hexanoyl-ACP hydro-lyase (rxn05361), EC 4.2.1.0
   4-methyl-3-hydroxy-hexanoyl-ACP <-> 4-methyl-trans-hex-2-enoyl-ACP + H2O  (cytosol)
   Genes: peg_115

190. 4-methyl-trans-hex-2-enoyl-ACP:NADP+ oxidoreductase (A-specific) (rxn05362), EC 1.3.1.0
   NADPH + 4-methyl-trans-hex-2-enoyl-ACP + H+ -> NADP + 4-methyl-hexanoyl-ACP  (cytosol)
   Genes: peg_551

191. 4-methyl-hexanoyl-ACP:malonyl-[acyl-carrier-protein] C-acyltransferase (decarboxylating) (rxn05363), EC 2.3.1.0
   Malonyl-acyl-carrierprotein- + H+ + 4-methyl-hexanoyl-ACP -> 6-methyl-3-oxo-octanoyl-ACP + ACP + CO2  (cytosol)
   Genes: peg_2110 or peg_1389 or peg_774 or peg_920

192. 6-methyl-3-oxo-octanoyl-ACP:NADP+ oxidoreductase (rxn05364), EC 1.1.1.0
   6-methyl-3-oxo-octanoyl-ACP + NADPH + H+ <-> 6-methyl-3-hydroxy-octanoyl-ACP + NADP  (cytosol)
   Genes: peg_771 or peg_928 or peg_1920 or peg_1392

193. 6-methyl-3-hydroxy-octanoyl-ACP hydro-lyase (rxn05365), EC 4.2.1.0
   6-methyl-3-hydroxy-octanoyl-ACP <-> 6-methyl-trans-oct-2-enoyl-ACP + H2O  (cytosol)
   Genes: peg_115

194. 6-methyl-trans-oct-2-enoyl-ACP:NADP+ oxidoreductase (A-specific) (rxn05366), EC 1.3.1.0
   6-methyl-trans-oct-2-enoyl-ACP + NADPH + H+ -> 6-methyl-octanoyl-ACP + NADP  (cytosol)
   Genes: peg_551

195. 6-methyl-octanoyl-ACP:malonyl-[acyl-carrier-protein] C-acyltransferase (decarboxylating) (rxn05367), EC 2.3.1.0
   6-methyl-octanoyl-ACP + Malonyl-acyl-carrierprotein- + H+ -> 8-methyl-3-oxo-decanoyl-ACP + ACP + CO2  (cytosol)
   Genes: peg_2110 or peg_1389 or peg_774 or peg_920

196. 8-methyl-3-oxo-decanoyl-ACP:NADP+ oxidoreductase (rxn05368), EC 1.1.1.0
   8-methyl-3-oxo-decanoyl-ACP + NADPH + H+ <-> 8-methyl-3-hydroxy-decanoyl-ACP + NADP  (cytosol)
   Genes: peg_771 or peg_928 or peg_1920 or peg_1392

197. 8-methyl-3-hydroxy-decanoyl-ACP hydro-lyase (rxn05369), EC 4.2.1.0
   8-methyl-3-hydroxy-decanoyl-ACP <-> 8-methyl-trans-dec-2-enoyl-ACP + H2O  (cytosol)
   Genes: peg_115

198. 8-methyl-trans-dec-2-enoyl-ACP:NADP+ oxidoreductase (A-specific) (rxn05370), EC 1.3.1.0
   NADPH + 8-methyl-trans-dec-2-enoyl-ACP + H+ -> 8-methyl-decanoyl-ACP + NADP  (cytosol)
   Genes: peg_551

199. 8-methyl-decanoyl-ACP:malonyl-[acyl-carrier-protein] C-acyltransferase (decarboxylating) (rxn05371), EC 2.3.1.0
   8-methyl-decanoyl-ACP + Malonyl-acyl-carrierprotein- + H+ -> 10-methyl-3-oxo-dodecanoyl-ACP + ACP + CO2  (cytosol)
   Genes: peg_2110 or peg_1389 or peg_774 or peg_920

200. 10-methyl-3-oxo-dodecanoyl-ACP:NADP+ oxidoreductase (rxn05372), EC 1.1.1.0
   10-methyl-3-oxo-dodecanoyl-ACP + NADPH + H+ <-> 10-methyl-3-hydroxy-dodecanoyl-ACP + NADP  (cytosol)
   Genes: peg_771 or peg_928 or peg_1920 or peg_1392

201. 10-methyl-3-hydroxy-dodecanoyl-ACP hydro-lyase (rxn05373), EC 4.2.1.0
   10-methyl-3-hydroxy-dodecanoyl-ACP <-> 10-methyl-trans-dodec-2-enoyl-ACP + H2O  (cytosol)
   Genes: peg_115

202. 10-methyl-trans-dodec-2-enoyl-ACP:NADP+ oxidoreductase (A-specific) (rxn05374), EC 1.3.1.0
   NADPH + H+ + 10-methyl-trans-dodec-2-enoyl-ACP -> 10-methyl-dodecanoyl-ACP + NADP  (cytosol)
   Genes: peg_551

203. 10-methyl-dodecanoyl-ACP:malonyl-[acyl-carrier-protein] C-acyltransferase (decarboxylating) (rxn05375), EC 2.3.1.0
   10-methyl-dodecanoyl-ACP + Malonyl-acyl-carrierprotein- + H+ -> ACP + 12-methyl-3-oxo-tetra-decanoyl-ACP + CO2  (cytosol)
   Genes: peg_2110 or peg_1389 or peg_774 or peg_920

204. 12-methyl-3-oxo-tetra-decanoyl-ACP:NADP+ oxidoreductase (rxn05376), EC 1.1.1.0
   12-methyl-3-oxo-tetra-decanoyl-ACP + NADPH + H+ <-> NADP + 12-methyl-3-hydroxy-tetra-decanoyl-ACP  (cytosol)
   Genes: peg_771 or peg_928 or peg_1920 or peg_1392

205. 12-methyl-3-hydroxy-tetra-decanoyl-ACP hydro-lyase (rxn05377), EC 4.2.1.0
   12-methyl-3-hydroxy-tetra-decanoyl-ACP <-> 12-methyl-trans-tetra-dec-2-enoyl-ACP + H2O  (cytosol)
   Genes: peg_115

206. 12-methyl-trans-tetra-dec-2-enoyl-ACP:NADP+ oxidoreductase (A-specific) (rxn05378), EC 1.3.1.0
   12-methyl-trans-tetra-dec-2-enoyl-ACP + NADPH + H+ -> 12-methyl-tetra-decanoyl-ACP + NADP  (cytosol)
   Genes: peg_551

207. 12-methyl-tetra-decanoyl-ACP:malonyl-[acyl-carrier-protein] C-acyltransferase (decarboxylating) (rxn05379), EC 2.3.1.0
   12-methyl-tetra-decanoyl-ACP + Malonyl-acyl-carrierprotein- + H+ -> ACP + 14-methyl-3-oxo-hexa-decanoyl-ACP + CO2  (cytosol)
   Genes: peg_2110 or peg_1389 or peg_774 or peg_920

208. 14-methyl-3-oxo-hexa-decanoyl-ACP:NADP+ oxidoreductase (rxn05380), EC 1.1.1.0
   14-methyl-3-oxo-hexa-decanoyl-ACP + NADPH + H+ <-> NADP + 14-methyl-3-hydroxy-hexa-decanoyl-ACP  (cytosol)
   Genes: peg_771 or peg_928 or peg_1920 or peg_1392

209. 14-methyl-3-hydroxy-hexa-decanoyl-ACP hydro-lyase (rxn05381), EC 4.2.1.0
   14-methyl-3-hydroxy-hexa-decanoyl-ACP <-> 14-methyl-trans-hexa-dec-2-enoyl-ACP + H2O  (cytosol)
   Genes: peg_115

210. 14-methyl-trans-hexa-dec-2-enoyl-ACP:NADP+ oxidoreductase (A-specific) (rxn05382), EC 1.3.1.0
   14-methyl-trans-hexa-dec-2-enoyl-ACP + NADPH + H+ -> 14-methyl-hexa-decanoyl-ACP + NADP  (cytosol)
   Genes: peg_551

211. 14-methyl-trans-hexa-dec-2-enoyl-ACP:NAD+ oxidoreductase (A-specific) (rxn05438), EC 1.3.1.0
   NADH + 14-methyl-trans-hexa-dec-2-enoyl-ACP + H+ -> 14-methyl-hexa-decanoyl-ACP + NAD  (cytosol)
   Genes: peg_2801

212. 12-methyl-trans-tetra-dec-2-enoyl-ACP:NAD+ oxidoreductase (A-specific) (rxn05437), EC 1.3.1.0
   NADH + 12-methyl-trans-tetra-dec-2-enoyl-ACP + H+ -> 12-methyl-tetra-decanoyl-ACP + NAD  (cytosol)
   Genes: peg_2801

213. 10-methyl-trans-dodec-2-enoyl-ACP:NAD+ oxidoreductase (A-specific) (rxn05436), EC 1.3.1.0
   NADH + H+ + 10-methyl-trans-dodec-2-enoyl-ACP -> 10-methyl-dodecanoyl-ACP + NAD  (cytosol)
   Genes: peg_2801

214. 8-methyl-trans-dec-2-enoyl-ACP:NAD+ oxidoreductase (A-specific) (rxn05435), EC 1.3.1.0
   NADH + 8-methyl-trans-dec-2-enoyl-ACP + H+ -> 8-methyl-decanoyl-ACP + NAD  (cytosol)
   Genes: peg_2801

215. 6-methyl-trans-oct-2-enoyl-ACP:NAD+ oxidoreductase (A-specific) (rxn05434), EC 1.3.1.0
   NADH + 6-methyl-trans-oct-2-enoyl-ACP + H+ -> 6-methyl-octanoyl-ACP + NAD  (cytosol)
   Genes: peg_2801

216. 4-methyl-trans-hex-2-enoyl-ACP:NAD+ oxidoreductase (A-specific) (rxn05433), EC 1.3.1.0
   NADH + 4-methyl-trans-hex-2-enoyl-ACP + H+ -> NAD + 4-methyl-hexanoyl-ACP  (cytosol)
   Genes: peg_2801

217. 1-octadecanoyl-sn-glycerol 3-phosphate O-acyltransferase (n-C18:0) (rxn08088), EC 2.3.1.51
   Octadecanoyl-ACP + 1-octadecanoyl-sn-glycerol 3-phosphate -> ACP + 1,2-dioctadecanoyl-sn-glycerol 3-phosphate  (cytosol)
   Genes: peg_1607

218. Lysophospholipase L1 (2-acylglycerophosphotidate, n-C18:0) (periplasm) (rxn08801), EC 3.1.1.5
   1-octadecanoyl-sn-glycerol 3-phosphate + H2O <-> ocdca + Glycerol-3-phosphate + H+  (cytosol)
   Genes: peg_2673

219. glycerol-3-phosphate acyltransferase (C16:1) (rxn08550), EC 2.3.1.15
   Glycerol-3-phosphate + Hexadecenoyl-ACP -> ACP + 1-hexadec-9-enoyl-sn-glycerol 3-phosphate  (cytosol)
   Genes: peg_1618 and peg_1388

220. 1-hexadec-7-enoyl-sn-glycerol 3-phosphate O-acyltransferase (n-C16:1) (rxn08087), EC 2.3.1.51
   1-hexadec-9-enoyl-sn-glycerol 3-phosphate + Hexadecenoyl-ACP -> ACP + 1,2-dihexadec-9-enoyl-sn-glycerol 3-phosphate  (cytosol)
   Genes: peg_1607

221. Lysophospholipase L1 (2-acylglycerophosphotidate, n-C16:1) (periplasm) (rxn08800), EC 3.1.1.5
   1-hexadec-9-enoyl-sn-glycerol 3-phosphate + H2O <-> hexadecenoate + Glycerol-3-phosphate + H+  (cytosol)
   Genes: peg_2673

222. glycerol-3-phosphate acyltransferase (C18:1) (rxn08552), EC 2.3.1.15
   Glycerol-3-phosphate + Octadecenoyl-ACP -> ACP + 1-octadec-11-enoyl-sn-glycerol 3-phosphate  (cytosol)
   Genes: peg_1618 and peg_1388

223. 1-octadec-7-enoyl-sn-glycerol 3-phosphate O-acyltransferase (n-C18:1) (rxn08089), EC 2.3.1.51
   1-octadec-11-enoyl-sn-glycerol 3-phosphate + Octadecenoyl-ACP -> ACP + 1,2-dioctadec-11-enoyl-sn-glycerol 3-phosphate  (cytosol)
   Genes: peg_1607

224. CDP-diacylglycerol synthetase (n-C18:1) (rxn08312), EC 2.7.7.41
   1,2-dioctadec-11-enoyl-sn-glycerol 3-phosphate + CTP <-> PPi + CDP-1,2-dioctadec-11-enoylglycerol  (cytosol)
   Genes: peg_1438

225. Phosphatidylserine syntase (n-C18:1) (rxn09211), EC 2.7.8.8
   L-Serine + CDP-1,2-dioctadec-11-enoylglycerol -> phosphatidylserine dioctadec-11-enoyl + CMP + H+  (cytosol)
   Genes: peg_1654

226. Phosphatidylserine decarboxylase (n-C18:1) (rxn09203), EC 4.1.1.65
   phosphatidylserine dioctadec-11-enoyl + 2 H+ <-> phosphatidylethanolamine dioctadec-11-enoyl + CO2  (cytosol)
   Genes: peg_1653

227. diacylglycerol kinase (n-C18:1) (rxn08300), EC 2.7.1.107
   1,2-Diacyl-sn-glycerol dioctadec-11-enoyl + ATP <-> ADP + 1,2-dioctadec-11-enoyl-sn-glycerol 3-phosphate  (cytosol)
   Genes: peg_508

228. Lysophospholipase L1 (2-acylglycerophosphotidate, n-C18:1) (periplasm) (rxn08802), EC 3.1.1.5
   1-octadec-11-enoyl-sn-glycerol 3-phosphate + H2O <-> octadecenoate + Glycerol-3-phosphate + H+  (cytosol)
   Genes: peg_2673

229. glycerol-3-phosphate acyltransferase (C12:0) (rxn08546), EC 2.3.1.15
   Dodecanoyl-ACP + Glycerol-3-phosphate -> ACP + 1-dodecanoyl-sn-glycerol 3-phosphate  (cytosol)
   Genes: peg_1618 and peg_1388

230. 1-tetradecanoyl-sn-glycerol 3-phosphate O-acyltransferase (n-C12:0) (rxn08083), EC 2.3.1.51
   Dodecanoyl-ACP + 1-dodecanoyl-sn-glycerol 3-phosphate -> 1,2-didodecanoyl-sn-glycerol 3-phosphate + ACP  (cytosol)
   Genes: peg_1607

231. diacylglycerol kinase (n-C12:0) (rxn08294), EC 2.7.1.107
   ATP + 1,2-Diacyl-sn-glycerol didodecanoyl <-> ADP + 1,2-didodecanoyl-sn-glycerol 3-phosphate  (cytosol)
   Genes: peg_508

232. CDP-diacylglycerol synthetase (n-C12:0) (rxn08306), EC 2.7.7.41
   1,2-didodecanoyl-sn-glycerol 3-phosphate + CTP <-> CDP-1,2-didodecanoylglycerol + PPi  (cytosol)
   Genes: peg_1438

233. Phosphatidylserine syntase (n-C12:0) (rxn09205), EC 2.7.8.8
   CDP-1,2-didodecanoylglycerol + L-Serine -> phosphatidylserine didodecanoyl + CMP + H+  (cytosol)
   Genes: peg_1654

234. Phosphatidylserine decarboxylase (n-C12:0) (rxn09197), EC 4.1.1.65
   phosphatidylserine didodecanoyl + 2 H+ <-> phosphatidylethanolamine didodecanoyl + CO2  (cytosol)
   Genes: peg_1653

235. glycerol-3-phosphate acyltransferase (C14:1) (rxn08548), EC 2.3.1.15
   Tetradecenoyl-ACP + Glycerol-3-phosphate -> 1-tetradec-7-enoyl-sn-glycerol 3-phosphate + ACP  (cytosol)
   Genes: peg_1618 and peg_1388

236. 1-tetradec-7-enoyl-sn-glycerol 3-phosphate O-acyltransferase (n-C14:1) (rxn08085), EC 2.3.1.51
   1-tetradec-7-enoyl-sn-glycerol 3-phosphate + Tetradecenoyl-ACP -> ACP + 1,2-ditetradec-7-enoyl-sn-glycerol 3-phosphate  (cytosol)
   Genes: peg_1607

237. diacylglycerol kinase (n-C14:1) (rxn08296), EC 2.7.1.107
   1,2-Diacyl-sn-glycerol ditetradec-7-enoyl + ATP <-> ADP + 1,2-ditetradec-7-enoyl-sn-glycerol 3-phosphate  (cytosol)
   Genes: peg_508

238. CDP-diacylglycerol synthetase (n-C14:1) (rxn08308), EC 2.7.7.41
   1,2-ditetradec-7-enoyl-sn-glycerol 3-phosphate + CTP <-> CDP-1,2-ditetradec-7-enoylglycerol + PPi  (cytosol)
   Genes: peg_1438